A KEGG organism pathway
Organism: Rickettsia prowazekii Madrid E (Prokaryotes > Bacteria > Alphaproteobacteria > Rickettsia)
The steps and any description are KEGG's general ones. This genome's genes are matched to them by orthology.

## Reaction sequence 1 (genes listed for only part of it)
(1) L-Aspartate => 4-Phospho-L-aspartate. ATP + L-Aspartate <=> ADP + 4-Phospho-L-aspartate (R00480, EC 2.7.2.4). Catalysed by aspartate kinase: RP753.
(2) 4-Phospho-L-aspartate => L-Aspartate 4-semialdehyde. L-Aspartate 4-semialdehyde + Orthophosphate + NADP+ <=> 4-Phospho-L-aspartate + NADPH + H+ (R02291, EC 1.2.1.11). Catalysed by aspartate-semialdehyde dehydrogenase: RP316.
(3) L-Aspartate 4-semialdehyde => (2S,4S)-4-Hydroxy-2,3,4,5-tetrahydrodipicolinate. L-Aspartate 4-semialdehyde + Pyruvate <=> (2S,4S)-4-Hydroxy-2,3,4,5-tetrahydrodipicolinate + H2O (R10147, EC 4.3.3.7). Catalysed by 4-hydroxy-tetrahydrodipicolinate synthase: RP429.
(4) (2S,4S)-4-Hydroxy-2,3,4,5-tetrahydrodipicolinate => 2,3,4,5-Tetrahydrodipicolinate. 2,3,4,5-Tetrahydrodipicolinate + NAD+ + H2O <=> (2S,4S)-4-Hydroxy-2,3,4,5-tetrahydrodipicolinate + NADH + H+ (R04198, EC 1.17.1.8). Catalysed by 4-hydroxy-tetrahydrodipicolinate reductase: RP148. Alternatively: 2,3,4,5-Tetrahydrodipicolinate + NADP+ + H2O <=> (2S,4S)-4-Hydroxy-2,3,4,5-tetrahydrodipicolinate + NADPH + H+ (R04199, EC 1.17.1.8). Catalysed by 4-hydroxy-tetrahydrodipicolinate reductase: RP148.
(5) 2,3,4,5-Tetrahydrodipicolinate => N-Succinyl-2-L-amino-6-oxoheptanedioate. Succinyl-CoA + 2,3,4,5-Tetrahydrodipicolinate + H2O <=> CoA + N-Succinyl-2-L-amino-6-oxoheptanedioate (R04365, EC 2.3.1.117). Catalysed by 2,3,4,5-tetrahydropyridine-2,6-dicarboxylate N-succinyltransferase: RP194.
(6) N-Succinyl-2-L-amino-6-oxoheptanedioate <=> N-Succinyl-LL-2,6-diaminoheptanedioate. Reaction R04475. No gene is listed for this step.
(7) N-Succinyl-LL-2,6-diaminoheptanedioate => LL-2,6-Diaminoheptanedioate. N-Succinyl-LL-2,6-diaminoheptanedioate + H2O <=> Succinate + LL-2,6-Diaminoheptanedioate (R02734, EC 3.5.1.18). Catalysed by succinyl-diaminopimelate desuccinylase: RP874.
(8) LL-2,6-Diaminoheptanedioate <=> meso-2,6-Diaminoheptanedioate (R02735, EC 5.1.1.7). Catalysed by diaminopimelate epimerase: RP415.
(9) meso-2,6-Diaminoheptanedioate => L-Lysine. Reaction R00451. No gene is listed for this step.

## Further reactions
- meso-2,6-Diaminoheptanedioate => UDP-N-acetylmuramoyl-L-alanyl-gamma-D-glutamyl-meso-2,6-diaminopimelate. ATP + UDP-N-acetylmuramoyl-L-alanyl-D-glutamate + meso-2,6-Diaminoheptanedioate <=> ADP + Orthophosphate + UDP-N-acetylmuramoyl-L-alanyl-gamma-D-glutamyl-meso-2,6-diaminopimelate (R02788, EC 6.3.2.13). Catalysed by UDP-N-acetylmuramoyl-L-alanyl-D-glutamate--2,6-diaminopimelate ligase: RP597.
- UDP-N-acetylmuramoyl-L-alanyl-gamma-D-glutamyl-meso-2,6-diaminopimelate => UDP-N-acetylmuramoyl-L-alanyl-D-glutamyl-6-carboxy-L-lysyl-D-alanyl-D-alanine. ATP + UDP-N-acetylmuramoyl-L-alanyl-gamma-D-glutamyl-meso-2,6-diaminopimelate + D-Alanyl-D-alanine <=> ADP + Orthophosphate + UDP-N-acetylmuramoyl-L-alanyl-D-glutamyl-6-carboxy-L-lysyl-D-alanyl-D-alanine (R04617, EC 6.3.2.10). Catalysed by UDP-N-acetylmuramoyl-tripeptide--D-alanyl-D-alanine ligase: RP596.

The pathway described above: Lysine biosynthesis - Rickettsia prowazekii Madrid E
KEGG pathway rpr00300
Class: Metabolism > Amino acid metabolism
